# Amino sugar and nucleotide sugar metabolism - Streptococcus pyogenes Manfredo (serotype M5)
KEGG pathway spf00520
Organism: Streptococcus pyogenes Manfredo (serotype M5) (Prokaryotes > Bacteria > Bacilli > Streptococcus)
Projected from a reference pathway through KEGG orthologs, so not all of it need apply to this organism.
Class: Metabolism > Glycan biosynthesis and metabolism

## UDP-MurNAc biosynthesis, Fru-6P => UDP-MurNAc (module M00995, complete in this genome)
1) D-Fructose 6-phosphate => D-Glucosamine 6-phosphate. L-Glutamine + D-Fructose 6-phosphate <=> L-Glutamate + D-Glucosamine 6-phosphate (R00768, EC 2.6.1.16). Catalysed by glutamine---fructose-6-phosphate transaminase (isomerizing): glmS (SpyM50815).
2) D-Glucosamine 6-phosphate <=> alpha-D-Glucosamine 1-phosphate. alpha-D-Glucosamine 1-phosphate <=> D-Glucosamine 6-phosphate (R02060, EC 5.4.2.10). Catalysed by phosphoglucosamine mutase: SpyM50996.
3) alpha-D-Glucosamine 1-phosphate => N-Acetyl-alpha-D-glucosamine 1-phosphate. Acetyl-CoA + alpha-D-Glucosamine 1-phosphate <=> CoA + N-Acetyl-alpha-D-glucosamine 1-phosphate (R05332, EC 2.3.1.157). Catalysed by bifunctional UDP-N-acetylglucosamine pyrophosphorylase / glucosamine-1-phosphate N-acetyltransferase: gcaD (SpyM51503).
4) N-Acetyl-alpha-D-glucosamine 1-phosphate => UDP-N-acetyl-alpha-D-glucosamine. UTP + N-Acetyl-alpha-D-glucosamine 1-phosphate <=> Diphosphate + UDP-N-acetyl-alpha-D-glucosamine (R00416, EC 2.7.7.23). Catalysed by bifunctional UDP-N-acetylglucosamine pyrophosphorylase / glucosamine-1-phosphate N-acetyltransferase: gcaD.
5) UDP-N-acetyl-alpha-D-glucosamine => UDP-N-acetyl-3-(1-carboxyvinyl)-D-glucosamine. Phosphoenolpyruvate + UDP-N-acetyl-alpha-D-glucosamine <=> UDP-N-acetyl-3-(1-carboxyvinyl)-D-glucosamine + Orthophosphate (R00660, EC 2.5.1.7). Catalysed by UDP-N-acetylglucosamine 1-carboxyvinyltransferase: murA1 (SpyM51224), murZ (SpyM50752).
6) UDP-N-acetyl-3-(1-carboxyvinyl)-D-glucosamine => UDP-N-acetylmuramate. UDP-N-acetylmuramate + NAD+ <=> UDP-N-acetyl-3-(1-carboxyvinyl)-D-glucosamine + NADH + H+ (R03191, EC 1.3.1.98). Catalysed by UDP-N-acetylmuramate dehydrogenase: murB (SpyM50963). Alternatively: UDP-N-acetylmuramate + NADP+ <=> UDP-N-acetyl-3-(1-carboxyvinyl)-D-glucosamine + NADPH + H+ (R03192, EC 1.3.1.98). Catalysed by UDP-N-acetylmuramate dehydrogenase: murB.

## UDP-Glc biosynthesis, Glc => UDP-Glc (module M00549, complete in this genome)
1) alpha-D-Glucose => alpha-D-Glucose 6-phosphate. ATP + alpha-D-Glucose <=> ADP + alpha-D-Glucose 6-phosphate (R01786, EC 2.7.1.2). Catalysed by glucokinase: glkA (SpyM50595).
2) alpha-D-Glucose 6-phosphate <=> D-Glucose 1-phosphate. D-Glucose 1-phosphate <=> alpha-D-Glucose 6-phosphate (R00959, EC 5.4.2.2). Catalysed by phosphoglucomutase: SpyM50618, pgmA (SpyM50860).
3) D-Glucose 1-phosphate <=> UDP-glucose. UTP + D-Glucose 1-phosphate <=> Diphosphate + UDP-glucose (R00289, EC 2.7.7.9). Catalysed by UTP--glucose-1-phosphate uridylyltransferase: hasC1 (SpyM51826), hasC2 (SpyM50172).

## Further reactions
* UDP-glucose => UDP-glucuronate. UDP-glucose + H2O + 2 NAD+ <=> UDP-glucuronate + 2 NADH + 2 H+ (R00286, EC 1.1.1.22). Catalysed by UDPglucose 6-dehydrogenase: hasB (SpyM51825), SpyM51415.
* D-Fructose 6-phosphate <=> D-Mannose 6-phosphate. D-Mannose 6-phosphate <=> D-Fructose 6-phosphate (R00772, EC 5.3.1.8). Catalysed by mannose-6-phosphate isomerase: pmi (SpyM50311).
* D-Glucosamine 6-phosphate => D-Fructose 6-phosphate. D-Glucosamine 6-phosphate + H2O <=> D-Fructose 6-phosphate + Ammonia (R00765, EC 3.5.99.6). Catalysed by glucosamine-6-phosphate deaminase: nagB (SpyM50718).
* N-Acetyl-D-mannosamine 6-phosphate <=> N-Acetyl-D-glucosamine 6-phosphate. N-Acetyl-D-glucosamine 6-phosphate <=> N-Acetyl-D-mannosamine 6-phosphate (R02087, EC 5.1.3.9). Catalysed by N-acylglucosamine-6-phosphate 2-epimerase: SpyM50191.
* N-Acetyl-D-glucosamine 6-phosphate => D-Glucosamine 6-phosphate. N-Acetyl-D-glucosamine 6-phosphate + H2O <=> D-Glucosamine 6-phosphate + Acetate (R02059, EC 3.5.1.25). Catalysed by N-acetylglucosamine-6-phosphate deacetylase: SpyM50402.
* alpha-D-Glucose 6-phosphate <=> beta-D-Fructose 6-phosphate (R02740, EC 5.3.1.9). Catalysed by glucose-6-phosphate isomerase: pgi (SpyM50167).
* alpha-D-Glucose 6-phosphate <=> D-Fructose 6-phosphate (R13199, EC 5.3.1.9). Catalysed by glucose-6-phosphate isomerase: pgi.
* D-Mannose => D-Mannose 6-phosphate. Protein N(pi)-phospho-L-histidine + D-Mannose <=> Protein histidine + D-Mannose 6-phosphate (R02630, EC 2.7.1.191). Catalysed by mannose PTS system EIIA component: SpyM50986; mannose PTS system EIIAB component: manL (SpyM50366); mannose PTS system EIIC component: manM (SpyM50365), SpyM50984; mannose PTS system EIID component: manN (SpyM50364), SpyM50983.
* D-Fructose => D-Fructose 6-phosphate. ATP + D-Fructose <=> ADP + D-Fructose 6-phosphate (R00760, EC 2.7.1.4). Catalysed by fructokinase: scrK (SpyM50310).

## Other genes on the map
* nanH (SpyM50196): putative N-acetylneuraminate lyase [K01639; EC 4.1.3.3]

## Modules complete in this genome
* UDP-Glc biosynthesis, Glc => UDP-Glc (M00549)
* UDP-GlcNAc biosynthesis, prokaryotes, Fru-6P => UDP-GlcNAc (M00909)
* UDP-MurNAc biosynthesis, Fru-6P => UDP-MurNAc (M00995)
